AGORA2 Streptococcus pneumoniae GA47033: Pyrimidine catabolism
Organism: Streptococcus pneumoniae GA47033
6 reactions and 5 genes.

1. Cytidine Deaminase (CYTD), EC 3.5.4.5
   Cytidine + H2O + H+ => Ammonium + Uridine  (cytosol)
   Genes: SPAR87_RS05050

2. Pyrimidine-Nucleoside Phosphorylase (Uracil) (PYNP2r), EC 2.4.2.2, 2.4.2.3
   phosphate + Uridine <=> alpha-D-Ribose 1-phosphate + uracil  (cytosol)
   Genes: SPAR87_RS03735

3. DCMP Deaminase (DCMPDA), EC 3.5.4.12
   dCMP + H2O + H+ <=> dUMP + Ammonium  (cytosol)
   Genes: SPAR87_RS04620

4. Deoxycytidine Deaminase (DCYTD), EC 3.5.4.5
   Deoxycytidine + H2O + H+ => Deoxyuridine + Ammonium  (cytosol)
   Genes: SPAR87_RS05050

5. NAD dependent dihydoorotic acid dehydrogenase (DHORDnad)
   (S)-dihydroorotate + NAD+ => H+ + NADH + Orotate  (cytosol)
   Genes: 760828.3.455_11.peg

6. DUTP Diphosphatase (DUTPDP), EC 3.6.1.-, 3.6.1.23, 3.6.1.9
   dUTP + H2O => dUMP + H+ + Diphosphate  (cytosol)
   Genes: SPAR87_RS03470

Genes: SPAR87_RS05050, SPAR87_RS04620, 760828.3.455_11.peg, SPAR87_RS03470, SPAR87_RS03735